Pathway: Biosynthesis of amino acids - Desulfomarina profundi
KEGG pathway dbk01230
Organism: Desulfomarina profundi (Prokaryotes > Bacteria > Thermodesulfobacteriota > Desulfomarina)
Derived from the reference map by orthology, which does not show that the pathway is active here.
Only part of this genome's gene assignments is listed here.
Class: Pathway map

This map presents a modular architecture of the biosynthesis pathways of twenty amino acids, which may be viewed as consisting of the core part and its extensions. The core part is the KEGG module for conversion of three-carbon compounds from glyceraldehyde-3P to pyruvate, together with the pathways around serine and glycine. This KEGG module is the most conserved one in the KEGG MODULE database and is found in almost all the completely sequenced genomes. The extensions are the pathways containing the reaction modules RM001, RM033, RM032, and RM002 for biosynthesis of branched-chain amino acids (left) and basic amino acids (bottom), and the pathways for biosynthesis of histidine and aromatic amino acids (top right). It is interesting to note that the so-called essential amino acids that cannot be synthesized in human and other organisms generally appear in these extensions. Furthermore, the bottom extension of basic amino acids appears to be most divergent containing multiple pathways for lysine biosynthesis and multiple gene sets for arginine biosynthesis.

Valine/isoleucine biosynthesis, pyruvate => valine / 2-oxobutanoate => isoleucine (module M00019, complete in this genome):
1. Pyruvate => (S)-2-Acetolactate. (S)-2-Acetolactate + CO2 <=> 2 Pyruvate (R00226, EC 2.2.1.6). Catalysed by acetolactate synthase I/II/III large subunit: ilvB (DGMP_11320), ilvB-1 (DGMP_32920); acetolactate synthase I/III small subunit: ilvN_1 (DGMP_11310), ilvN_2 (DGMP_32910).
2. (S)-2-Acetolactate <=> 3-Hydroxy-3-methyl-2-oxobutanoic acid (R05071, EC 1.1.1.86). Catalysed by ketol-acid reductoisomerase: ilvC (DGMP_33420).
3. 3-Hydroxy-3-methyl-2-oxobutanoic acid => (R)-2,3-Dihydroxy-3-methylbutanoate. (R)-2,3-Dihydroxy-3-methylbutanoate + NADP+ <=> 3-Hydroxy-3-methyl-2-oxobutanoic acid + NADPH + H+ (R04440, EC 1.1.1.86). Catalysed by ketol-acid reductoisomerase: ilvC.
  Alternative to steps 2-3: (S)-2-Acetolactate => (R)-2,3-Dihydroxy-3-methylbutanoate. (R)-2,3-Dihydroxy-3-methylbutanoate + NADP+ <=> (S)-2-Acetolactate + NADPH + H+ (R04439, EC 1.1.1.86). Catalysed by ketol-acid reductoisomerase: ilvC.
4. (R)-2,3-Dihydroxy-3-methylbutanoate => 3-Methyl-2-oxobutanoic acid. (R)-2,3-Dihydroxy-3-methylbutanoate <=> 3-Methyl-2-oxobutanoic acid + H2O (R04441, EC 4.2.1.9). Catalysed by dihydroxy-acid dehydratase: ilvD (DGMP_29010).
5. 3-Methyl-2-oxobutanoic acid <=> L-Valine. L-Valine + 2-Oxoglutarate <=> 3-Methyl-2-oxobutanoic acid + L-Glutamate (R01214, EC 2.6.1.42). Catalysed by branched-chain amino acid aminotransferase: ilvK (DGMP_30140).
6. New starting compound: 2-Oxobutanoate => (S)-2-Aceto-2-hydroxybutanoate. Pyruvate + 2-Oxobutanoate <=> (S)-2-Aceto-2-hydroxybutanoate + CO2 (R08648, EC 2.2.1.6). Catalysed by acetolactate synthase I/II/III large subunit: ilvB, ilvB-1; acetolactate synthase I/III small subunit: ilvN_1, ilvN_2.
7. (S)-2-Aceto-2-hydroxybutanoate <=> (R)-3-Hydroxy-3-methyl-2-oxopentanoate (R05069, EC 1.1.1.86). Catalysed by ketol-acid reductoisomerase: ilvC.
8. (R)-3-Hydroxy-3-methyl-2-oxopentanoate => (R)-2,3-Dihydroxy-3-methylpentanoate. (R)-2,3-Dihydroxy-3-methylpentanoate + NADP+ <=> (R)-3-Hydroxy-3-methyl-2-oxopentanoate + NADPH + H+ (R05068, EC 1.1.1.86). Catalysed by ketol-acid reductoisomerase: ilvC.
9. (R)-2,3-Dihydroxy-3-methylpentanoate => (S)-3-Methyl-2-oxopentanoic acid. (R)-2,3-Dihydroxy-3-methylpentanoate <=> (S)-3-Methyl-2-oxopentanoic acid + H2O (R05070, EC 4.2.1.9). Catalysed by dihydroxy-acid dehydratase: ilvD.
10. (S)-3-Methyl-2-oxopentanoic acid <=> L-Isoleucine. L-Isoleucine + 2-Oxoglutarate <=> (S)-3-Methyl-2-oxopentanoic acid + L-Glutamate (R02199, EC 2.6.1.42). Catalysed by branched-chain amino acid aminotransferase: ilvK.

Lysine biosynthesis, DAP aminotransferase pathway, aspartate => lysine (module M00527, complete in this genome):
1. L-Aspartate => 4-Phospho-L-aspartate. ATP + L-Aspartate <=> ADP + 4-Phospho-L-aspartate (R00480, EC 2.7.2.4). Catalysed by aspartate kinase: DGMP_33250.
2. 4-Phospho-L-aspartate => L-Aspartate 4-semialdehyde. L-Aspartate 4-semialdehyde + Orthophosphate + NADP+ <=> 4-Phospho-L-aspartate + NADPH + H+ (R02291, EC 1.2.1.11). Catalysed by aspartate-semialdehyde dehydrogenase: asd (DGMP_17480).
3. L-Aspartate 4-semialdehyde => (2S,4S)-4-Hydroxy-2,3,4,5-tetrahydrodipicolinate. L-Aspartate 4-semialdehyde + Pyruvate <=> (2S,4S)-4-Hydroxy-2,3,4,5-tetrahydrodipicolinate + H2O (R10147, EC 4.3.3.7). Catalysed by 4-hydroxy-tetrahydrodipicolinate synthase: dapA (DGMP_35780).
4. (2S,4S)-4-Hydroxy-2,3,4,5-tetrahydrodipicolinate => 2,3,4,5-Tetrahydrodipicolinate. 2,3,4,5-Tetrahydrodipicolinate + NAD+ + H2O <=> (2S,4S)-4-Hydroxy-2,3,4,5-tetrahydrodipicolinate + NADH + H+ (R04198, EC 1.17.1.8). Catalysed by 4-hydroxy-tetrahydrodipicolinate reductase: dapB1 (DGMP_35790). Alternatively: 2,3,4,5-Tetrahydrodipicolinate + NADP+ + H2O <=> (2S,4S)-4-Hydroxy-2,3,4,5-tetrahydrodipicolinate + NADPH + H+ (R04199, EC 1.17.1.8). Catalysed by 4-hydroxy-tetrahydrodipicolinate reductase: dapB1.
5. 2,3,4,5-Tetrahydrodipicolinate => LL-2,6-Diaminoheptanedioate. LL-2,6-Diaminoheptanedioate + 2-Oxoglutarate <=> 2,3,4,5-Tetrahydrodipicolinate + L-Glutamate + H2O (R07613, EC 2.6.1.83). Catalysed by LL-diaminopimelate aminotransferase: DGMP_14630.
6. LL-2,6-Diaminoheptanedioate <=> meso-2,6-Diaminoheptanedioate (R02735, EC 5.1.1.7). Catalysed by diaminopimelate epimerase: dapF (DGMP_35770).
7. meso-2,6-Diaminoheptanedioate => L-Lysine. meso-2,6-Diaminoheptanedioate <=> L-Lysine + CO2 (R00451, EC 4.1.1.20). Catalysed by diaminopimelate decarboxylase: lysA (DGMP_07710).

Shikimate pathway, phosphoenolpyruvate + erythrose-4P => chorismate (module M00022, complete in this genome):
1. Phosphoenolpyruvate + D-Erythrose 4-phosphate => 2-Dehydro-3-deoxy-D-arabino-heptonate 7-phosphate. Phosphoenolpyruvate + D-Erythrose 4-phosphate + H2O <=> 2-Dehydro-3-deoxy-D-arabino-heptonate 7-phosphate + Orthophosphate (R01826, EC 2.5.1.54). Catalysed by 3-deoxy-7-phosphoheptulonate synthase: DGMP_34500.
2. 2-Dehydro-3-deoxy-D-arabino-heptonate 7-phosphate => 3-Dehydroquinate. 2-Dehydro-3-deoxy-D-arabino-heptonate 7-phosphate <=> 3-Dehydroquinate + Orthophosphate (R03083, EC 4.2.3.4). Catalysed by 3-dehydroquinate synthase: aroB (DGMP_16860).
3. 3-Dehydroquinate => 3-Dehydroshikimate. 3-Dehydroquinate <=> 3-Dehydroshikimate + H2O (R03084, EC 4.2.1.10). Catalysed by 3-dehydroquinate dehydratase I: aroD (DGMP_38060).
4. 3-Dehydroshikimate => Shikimate. Shikimate + NADP+ <=> 3-Dehydroshikimate + NADPH + H+ (R02413, EC 1.1.1.25). Catalysed by shikimate dehydrogenase: aroE (DGMP_01960).
5. Shikimate => Shikimate 3-phosphate. ATP + Shikimate <=> ADP + Shikimate 3-phosphate (R02412, EC 2.7.1.71). Catalysed by shikimate kinase: aroK (DGMP_38040).
6. Shikimate 3-phosphate => 5-O-(1-Carboxyvinyl)-3-phosphoshikimate. Phosphoenolpyruvate + Shikimate 3-phosphate <=> Orthophosphate + 5-O-(1-Carboxyvinyl)-3-phosphoshikimate (R03460, EC 2.5.1.19). Catalysed by 3-phosphoshikimate 1-carboxyvinyltransferase: DGMP_24960.
7. 5-O-(1-Carboxyvinyl)-3-phosphoshikimate => Chorismate. 5-O-(1-Carboxyvinyl)-3-phosphoshikimate <=> Chorismate + Orthophosphate (R01714, EC 4.2.3.5). Catalysed by chorismate synthase: aroC (DGMP_27620).

Tryptophan biosynthesis, chorismate => tryptophan (module M00023, complete in this genome):
1. Chorismate => Anthranilate. Chorismate + Ammonia <=> Anthranilate + Pyruvate + H2O (R00985, EC 4.1.3.27). Catalysed by anthranilate synthase component I: trpE (DGMP_09970); anthranilate synthase component II: trpG (DGMP_09980). Alternatively: Chorismate + L-Glutamine <=> Anthranilate + Pyruvate + L-Glutamate (R00986, EC 4.1.3.27). Catalysed by anthranilate synthase component I: trpE; anthranilate synthase component II: trpG.
2. Anthranilate => N-(5-Phospho-D-ribosyl)anthranilate. N-(5-Phospho-D-ribosyl)anthranilate + Diphosphate <=> Anthranilate + 5-Phospho-alpha-D-ribose 1-diphosphate (R01073, EC 2.4.2.18). Catalysed by anthranilate phosphoribosyltransferase: trpD (DGMP_09990), DGMP_32310.
3. N-(5-Phospho-D-ribosyl)anthranilate <=> 1-(2-Carboxyphenylamino)-1-deoxy-D-ribulose 5-phosphate (R03509, EC 5.3.1.24). Catalysed by phosphoribosylanthranilate isomerase: trpF (DGMP_10210).
4. 1-(2-Carboxyphenylamino)-1-deoxy-D-ribulose 5-phosphate => Indoleglycerol phosphate. 1-(2-Carboxyphenylamino)-1-deoxy-D-ribulose 5-phosphate <=> Indoleglycerol phosphate + CO2 + H2O (R03508, EC 4.1.1.48). Catalysed by indole-3-glycerol phosphate synthase: trpC (DGMP_10200).
5. Indoleglycerol phosphate => L-Tryptophan. L-Serine + Indoleglycerol phosphate <=> L-Tryptophan + D-Glyceraldehyde 3-phosphate + H2O (R02722, EC 4.2.1.20). Catalysed by tryptophan synthase alpha chain: DGMP_11630; tryptophan synthase beta chain: trpB1 (DGMP_11640); tryptophan synthase beta chain: trpB2 (DGMP_22460).

Glycolysis, core module involving three-carbon compounds (module M00002, complete in this genome):
1. Glycerone phosphate <=> D-Glyceraldehyde 3-phosphate. D-Glyceraldehyde 3-phosphate <=> Glycerone phosphate (R01015, EC 5.3.1.1). Catalysed by triosephosphate isomerase (TIM): DGMP_00310, tpi (DGMP_29700).
2. D-Glyceraldehyde 3-phosphate <=> 3-Phospho-D-glyceroyl phosphate. D-Glyceraldehyde 3-phosphate + Orthophosphate + NAD+ <=> 3-Phospho-D-glyceroyl phosphate + NADH + H+ (R01061, EC 1.2.1.12). Catalysed by glyceraldehyde 3-phosphate dehydrogenase (phosphorylating): gapA (DGMP_00730), DGMP_29730.
3. 3-Phospho-D-glyceroyl phosphate <=> 3-Phospho-D-glycerate. ATP + 3-Phospho-D-glycerate <=> ADP + 3-Phospho-D-glyceroyl phosphate (R01512, EC 2.7.2.3). Catalysed by phosphoglycerate kinase: pgk (DGMP_29710).
4. 3-Phospho-D-glycerate <=> 2-Phospho-D-glycerate. 2-Phospho-D-glycerate <=> 3-Phospho-D-glycerate (R01518, EC 5.4.2.11, 5.4.2.12). Catalysed by 2,3-bisphosphoglycerate-independent phosphoglycerate mutase: gpmI (DGMP_09850); 2,3-bisphosphoglycerate-dependent phosphoglycerate mutase: DGMP_03310; 2,3-bisphosphoglycerate-independent phosphoglycerate mutase: DGMP_28290.
5. 2-Phospho-D-glycerate <=> Phosphoenolpyruvate. 2-Phospho-D-glycerate <=> Phosphoenolpyruvate + H2O (R00658, EC 4.2.1.11). Catalysed by enolase 1/2/3: eno (DGMP_21620).
6. Phosphoenolpyruvate => Pyruvate. ATP + Pyruvate <=> ADP + Phosphoenolpyruvate (R00200, EC 2.7.1.40). Catalysed by pyruvate kinase: pyk (DGMP_08930), DGMP_13630.

Ornithine biosynthesis, glutamate => ornithine (module M00028, complete in this genome):
1. L-Glutamate => N-Acetyl-L-glutamate. Acetyl-CoA + L-Glutamate <=> CoA + N-Acetyl-L-glutamate (R00259, EC 2.3.1.1). Catalysed by glutamate N-acetyltransferase / amino-acid N-acetyltransferase: argJ (DGMP_08600); amino-acid N-acetyltransferase: argA (DGMP_32040).
2. N-Acetyl-L-glutamate => N-Acetyl-L-glutamate 5-phosphate. ATP + N-Acetyl-L-glutamate <=> ADP + N-Acetyl-L-glutamate 5-phosphate (R02649, EC 2.7.2.8). Catalysed by acetylglutamate kinase: argB (DGMP_35710).
3. N-Acetyl-L-glutamate 5-phosphate => N-Acetyl-L-glutamate 5-semialdehyde. N-Acetyl-L-glutamate 5-semialdehyde + Orthophosphate + NADP+ <=> N-Acetyl-L-glutamate 5-phosphate + NADPH + H+ (R03443, EC 1.2.1.38). Catalysed by N-acetyl-gamma-glutamyl-phosphate reductase: argC (DGMP_18360).
4. N-Acetyl-L-glutamate 5-semialdehyde => N-Acetylornithine. N-Acetylornithine + 2-Oxoglutarate <=> N-Acetyl-L-glutamate 5-semialdehyde + L-Glutamate (R02283, EC 2.6.1.11). Catalysed by acetylornithine/N-succinyldiaminopimelate aminotransferase: argD_2 (DGMP_35720).
5. N-Acetylornithine => L-Ornithine. N-Acetylornithine + L-Glutamate <=> L-Ornithine + N-Acetyl-L-glutamate (R02282, EC 2.3.1.35). Catalysed by glutamate N-acetyltransferase / amino-acid N-acetyltransferase: argJ.

Serine biosynthesis, glycerate-3P => serine (module M00020, complete in this genome):
1. 3-Phospho-D-glycerate <=> 3-Phosphonooxypyruvate. 3-Phospho-D-glycerate + NAD+ <=> 3-Phosphonooxypyruvate + NADH + H+ (R01513, EC 1.1.1.95). Catalysed by D-3-phosphoglycerate dehydrogenase / 2-oxoglutarate reductase: DGMP_08760, DGMP_19570.
2. 3-Phosphonooxypyruvate <=> O-Phospho-L-serine. O-Phospho-L-serine + 2-Oxoglutarate <=> 3-Phosphonooxypyruvate + L-Glutamate (R04173, EC 2.6.1.52). Catalysed by phosphoserine aminotransferase: DGMP_14750.
3. O-Phospho-L-serine => L-Serine. O-Phospho-L-serine + H2O <=> L-Serine + Orthophosphate (R00582, EC 3.1.3.3). Catalysed by phosphoserine phosphatase: DGMP_22130.

Citrate cycle, first carbon oxidation, oxaloacetate => 2-oxoglutarate (module M00010, complete in this genome):
1. Oxaloacetate + Acetyl-CoA => Citrate. Citrate + CoA <=> Acetyl-CoA + H2O + Oxaloacetate (R00351, EC 2.3.3.1). Catalysed by citrate synthase: gltA_1 (DGMP_03750), gltA_2 (DGMP_36650).
2. Citrate => Isocitrate. Citrate <=> cis-Aconitate + H2O (R01325, EC 4.2.1.3). Catalysed by aconitate hydratase 2 / 2-methylisocitrate dehydratase: acnB (DGMP_39280); aconitate hydratase A / 2-methylisocitrate dehydratase: acoA (DGMP_37990). Then: Isocitrate <=> cis-Aconitate + H2O (R01900, EC 4.2.1.3). Catalysed by aconitate hydratase 2 / 2-methylisocitrate dehydratase: acnB; aconitate hydratase A / 2-methylisocitrate dehydratase: acoA. Alternatively: Citrate <=> Isocitrate (R01324, EC 4.2.1.3). Catalysed by aconitate hydratase 2 / 2-methylisocitrate dehydratase: acnB; aconitate hydratase A / 2-methylisocitrate dehydratase: acoA.
3. Isocitrate => 2-Oxoglutarate. Isocitrate + NADP+ <=> Oxalosuccinate + NADPH + H+ (R01899, EC 1.1.1.42). Catalysed by isocitrate dehydrogenase: DGMP_01760. Then: Oxalosuccinate <=> 2-Oxoglutarate + CO2 (R00268, EC 1.1.1.42). Catalysed by isocitrate dehydrogenase: DGMP_01760. Alternatively: Isocitrate + NADP+ <=> 2-Oxoglutarate + CO2 + NADPH + H+ (R00267, EC 1.1.1.42). Catalysed by isocitrate dehydrogenase: DGMP_01760.

Proline biosynthesis, glutamate => proline (module M00015, complete in this genome):
1. L-Glutamate => L-Glutamyl 5-phosphate. ATP + L-Glutamate <=> ADP + L-Glutamyl 5-phosphate (R00239, EC 2.7.2.11). Catalysed by glutamate 5-kinase: proB (DGMP_15500).
2. L-Glutamyl 5-phosphate => L-Glutamate 5-semialdehyde. L-Glutamate 5-semialdehyde + Orthophosphate + NADP+ <=> L-Glutamyl 5-phosphate + NADPH + H+ (R03313, EC 1.2.1.41). Catalysed by glutamate-5-semialdehyde dehydrogenase: proA (DGMP_15490).
3. L-Glutamate 5-semialdehyde => (S)-1-Pyrroline-5-carboxylate. L-Glutamate 5-semialdehyde <=> (S)-1-Pyrroline-5-carboxylate + H2O (R03314). Non-enzymatic.
4. (S)-1-Pyrroline-5-carboxylate => L-Proline. L-Proline + NADP+ <=> (S)-1-Pyrroline-5-carboxylate + NADPH + H+ (R01251, EC 1.5.1.2). Catalysed by pyrroline-5-carboxylate reductase: DGMP_33650.

Arginine biosynthesis, ornithine => arginine (module M00844, complete in this genome):
1. Carbamoyl phosphate + L-Ornithine => L-Citrulline. Carbamoyl phosphate + L-Ornithine <=> Orthophosphate + L-Citrulline (R01398, EC 2.1.3.3). Catalysed by ornithine carbamoyltransferase: argF (DGMP_35730).
2. L-Citrulline + L-Aspartate => N-(L-Arginino)succinate. ATP + L-Citrulline + L-Aspartate <=> AMP + Diphosphate + N-(L-Arginino)succinate (R01954, EC 6.3.4.5). Catalysed by argininosuccinate synthase: argG (DGMP_35740).
3. N-(L-Arginino)succinate => L-Arginine + Fumarate. N-(L-Arginino)succinate <=> Fumarate + L-Arginine (R01086, EC 4.3.2.1). Catalysed by argininosuccinate lyase: argH (DGMP_35750).

Cysteine biosynthesis, serine => cysteine (module M00021, complete in this genome):
1. L-Serine => O-Acetyl-L-serine. L-Serine + Acetyl-CoA <=> O-Acetyl-L-serine + CoA (R00586, EC 2.3.1.30). Catalysed by serine O-acetyltransferase: DGMP_01220, DGMP_24110.
2. O-Acetyl-L-serine + Hydrogen sulfide => L-Cysteine. O-Acetyl-L-serine + Hydrogen sulfide <=> L-Cysteine + Acetate (R00897, EC 2.5.1.47). Catalysed by cysteine synthase: DGMP_24120.

Lysine biosynthesis, succinyl-DAP pathway, aspartate => lysine (module M00016, partly present):
1. L-Aspartate => 4-Phospho-L-aspartate. Reaction R00480 (DGMP_33250), as in step 1 of module M00527.
2. 4-Phospho-L-aspartate => L-Aspartate 4-semialdehyde. Reaction R02291 (asd), as in step 2 of module M00527.
3. L-Aspartate 4-semialdehyde => (2S,4S)-4-Hydroxy-2,3,4,5-tetrahydrodipicolinate. Reaction R10147 (dapA), as in step 3 of module M00527.
4. (2S,4S)-4-Hydroxy-2,3,4,5-tetrahydrodipicolinate => 2,3,4,5-Tetrahydrodipicolinate. Reaction R04198 (dapB1), as in step 4 of module M00527. Alternatively: Reaction R04199 (dapB1), as in step 4 of module M00527.
5. 2,3,4,5-Tetrahydrodipicolinate => N-Succinyl-2-L-amino-6-oxoheptanedioate. Reaction R04365.
6. N-Succinyl-2-L-amino-6-oxoheptanedioate => N-Succinyl-LL-2,6-diaminoheptanedioate. N-Succinyl-LL-2,6-diaminoheptanedioate + 2-Oxoglutarate <=> N-Succinyl-2-L-amino-6-oxoheptanedioate + L-Glutamate (R04475, EC 2.6.1.17). Catalysed by acetylornithine/N-succinyldiaminopimelate aminotransferase: argD_2.
7. N-Succinyl-LL-2,6-diaminoheptanedioate => LL-2,6-Diaminoheptanedioate. N-Succinyl-LL-2,6-diaminoheptanedioate + H2O <=> Succinate + LL-2,6-Diaminoheptanedioate (R02734, EC 3.5.1.18). Catalysed by succinyl-diaminopimelate desuccinylase: dapE (DGMP_27150).
8. LL-2,6-Diaminoheptanedioate => meso-2,6-Diaminoheptanedioate. Reaction R02735 (dapF), as in step 6 of module M00527.
9. meso-2,6-Diaminoheptanedioate => L-Lysine. Reaction R00451 (lysA), as in step 7 of module M00527.

Histidine biosynthesis, PRPP => histidine (module M00026, partly present):
1. 5-Phospho-alpha-D-ribose 1-diphosphate => 1-(5-Phospho-D-ribosyl)-ATP. 1-(5-Phospho-D-ribosyl)-ATP + Diphosphate <=> ATP + 5-Phospho-alpha-D-ribose 1-diphosphate (R01071, EC 2.4.2.17). Catalysed by ATP phosphoribosyltransferase: hisG (DGMP_13310).
2. 1-(5-Phospho-D-ribosyl)-ATP => Phosphoribosyl-AMP. Reaction R04035.
3. Phosphoribosyl-AMP => 5-(5-Phospho-D-ribosylaminoformimino)-1-(5-phosphoribosyl)-imidazole-4-carboxamide. Phosphoribosyl-AMP + H2O <=> 5-(5-Phospho-D-ribosylaminoformimino)-1-(5-phosphoribosyl)-imidazole-4-carboxamide (R04037, EC 3.5.4.19). Catalysed by phosphoribosyl-AMP cyclohydrolase: DGMP_13300.
4. 5-(5-Phospho-D-ribosylaminoformimino)-1-(5-phosphoribosyl)-imidazole-4-carboxamide <=> N-(5'-Phospho-D-1'-ribulosylformimino)-5-amino-1-(5''-phospho-D-ribosyl)-4-imidazolecarboxamide (R04640, EC 5.3.1.16). Catalysed by phosphoribosylformimino-5-aminoimidazole carboxamide ribotide isomerase: DGMP_20450.
5. N-(5'-Phospho-D-1'-ribulosylformimino)-5-amino-1-(5''-phospho-D-ribosyl)-4-imidazolecarboxamide => D-erythro-1-(Imidazol-4-yl)glycerol 3-phosphate. N-(5'-Phospho-D-1'-ribulosylformimino)-5-amino-1-(5''-phospho-D-ribosyl)-4-imidazolecarboxamide + L-Glutamine <=> D-erythro-1-(Imidazol-4-yl)glycerol 3-phosphate + 1-(5'-Phosphoribosyl)-5-amino-4-imidazolecarboxamide + L-Glutamate (R04558, EC 4.3.2.10). Catalysed by imidazole glycerol-phosphate synthase subunit HisF: hisF_1 (DGMP_13610), hisF_2 (DGMP_13700), DGMP_14540; imidazole glycerol-phosphate synthase subunit HisH: hisH (DGMP_13600), hisH1 (DGMP_13710).
6. D-erythro-1-(Imidazol-4-yl)glycerol 3-phosphate => 3-(Imidazol-4-yl)-2-oxopropyl phosphate. D-erythro-1-(Imidazol-4-yl)glycerol 3-phosphate <=> 3-(Imidazol-4-yl)-2-oxopropyl phosphate + H2O (R03457, EC 4.2.1.19). Catalysed by imidazoleglycerol-phosphate dehydratase: DGMP_18320.
7. 3-(Imidazol-4-yl)-2-oxopropyl phosphate => L-Histidinol phosphate. L-Histidinol phosphate + 2-Oxoglutarate <=> 3-(Imidazol-4-yl)-2-oxopropyl phosphate + L-Glutamate (R03243, EC 2.6.1.9). Catalysed by histidinol-phosphate aminotransferase: hisC (DGMP_34050).
8. L-Histidinol phosphate => L-Histidinol. L-Histidinol phosphate + H2O <=> L-Histidinol + Orthophosphate (R03013, EC 3.1.3.15). Catalysed by histidinol-phosphatase (PHP family): hisK (DGMP_07190), DGMP_29650.
9. L-Histidinol => L-Histidinal. L-Histidinol + NAD+ <=> L-Histidinal + NADH + H+ (R03012, EC 1.1.1.23). Catalysed by histidinol dehydrogenase: hisD (DGMP_25740).
10. L-Histidinal => L-Histidine. L-Histidinal + H2O + NAD+ <=> L-Histidine + NADH + H+ (R01163, EC 1.1.1.23). Catalysed by histidinol dehydrogenase: hisD.

Methionine biosynthesis, aspartate => homoserine => methionine (module M00017, partly present):
1. L-Aspartate => 4-Phospho-L-aspartate. Reaction R00480 (DGMP_33250), as in step 1 of module M00527.
2. 4-Phospho-L-aspartate => L-Aspartate 4-semialdehyde. Reaction R02291 (asd), as in step 2 of module M00527.
3. L-Aspartate 4-semialdehyde => L-Homoserine. L-Homoserine + NAD+ <=> L-Aspartate 4-semialdehyde + NADH + H+ (R01773, EC 1.1.1.3). Catalysed by homoserine dehydrogenase: hom (DGMP_28280). Alternatively: L-Homoserine + NADP+ <=> L-Aspartate 4-semialdehyde + NADPH + H+ (R01775, EC 1.1.1.3). Catalysed by homoserine dehydrogenase: hom.
4. L-Homoserine => O-Succinyl-L-homoserine. Succinyl-CoA + L-Homoserine <=> CoA + O-Succinyl-L-homoserine (R01777, EC 2.3.1.46). Catalysed by homoserine O-acetyltransferase/O-succinyltransferase: metX (DGMP_24090).
5. O-Succinyl-L-homoserine => L-Cystathionine. Reaction R03260.
6. From the product of step 3: L-Homoserine => O-Phospho-L-homoserine. Reaction R01771.
7. O-Phospho-L-homoserine => L-Cystathionine. Reaction R13363.
8. L-Cystathionine => L-Homocysteine. L-Cystathionine + H2O <=> L-Homocysteine + Ammonia + Pyruvate (R01286, EC 4.4.1.13). Catalysed by cysteine-S-conjugate beta-lyase: metC (DGMP_30170).
9. L-Homocysteine => L-Methionine. Reaction R00946 or R04405.

Tyrosine biosynthesis, chorismate => HPP => tyrosine (module M00025, partly present):
1. Chorismate <=> Prephenate (R01715, EC 5.4.99.5). Catalysed by chorismate mutase / prephenate dehydratase: pheA_1 (DGMP_14490).
2. Prephenate => 3-(4-Hydroxyphenyl)pyruvate. Prephenate + NAD+ <=> 3-(4-Hydroxyphenyl)pyruvate + CO2 + NADH + H+ (R01728, EC 1.3.1.12). Catalysed by prephenate dehydrogenase: DGMP_14910.
3. 3-(4-Hydroxyphenyl)pyruvate => L-Tyrosine. L-Tyrosine + 2-Oxoglutarate <=> 3-(4-Hydroxyphenyl)pyruvate + L-Glutamate (R00734, EC 2.6.1.1, 2.6.1.9). Catalysed by aspartate aminotransferase: aspC (DGMP_33210); histidinol-phosphate aminotransferase: hisC; aspartate aminotransferase: DGMP_12340, DGMP_37530.

Pentose phosphate pathway, non-oxidative phase, fructose-6P => ribose-5P (module M00007, partly present):
1. D-Fructose 6-phosphate + D-Glyceraldehyde 3-phosphate <=> D-Erythrose 4-phosphate + D-Xylulose 5-phosphate. Reaction R01067.
2. D-Erythrose 4-phosphate + D-Fructose 6-phosphate <=> Sedoheptulose 7-phosphate + D-Glyceraldehyde 3-phosphate. Sedoheptulose 7-phosphate + D-Glyceraldehyde 3-phosphate <=> D-Erythrose 4-phosphate + D-Fructose 6-phosphate (R08575, EC 2.2.1.2). Catalysed by transaldolase: tal (DGMP_22650).
3. Sedoheptulose 7-phosphate + D-Glyceraldehyde 3-phosphate <=> D-Ribose 5-phosphate + D-Xylulose 5-phosphate. Reaction R01641.
4. D-Xylulose 5-phosphate <=> D-Ribulose 5-phosphate. D-Ribulose 5-phosphate <=> D-Xylulose 5-phosphate (R01529, EC 5.1.3.1). Catalysed by ribulose-phosphate 3-epimerase: rpe (DGMP_00380).
5. D-Ribulose 5-phosphate <=> D-Ribose 5-phosphate. D-Ribose 5-phosphate <=> D-Ribulose 5-phosphate (R01056, EC 5.3.1.6). Catalysed by ribose 5-phosphate isomerase B: DGMP_11150.

Isoleucine biosynthesis, pyruvate => 2-oxobutanoate (module M00535, partly present):
1. Pyruvate => (R)-2-Methylmalate. Reaction R07399.
2. (R)-2-Methylmalate => 2-Methylmaleate. (R)-2-Methylmalate <=> 2-Methylmaleate + H2O (R03896, EC 4.2.1.35). Catalysed by 3-isopropylmalate/(R)-2-methylmalate dehydratase large subunit: leuC (DGMP_15350); 3-isopropylmalate/(R)-2-methylmalate dehydratase small subunit: leuD (DGMP_15360).
3. 2-Methylmaleate => D-erythro-3-Methylmalate. 2-Methylmaleate + H2O <=> D-erythro-3-Methylmalate (R03898, EC 4.2.1.35). Catalysed by 3-isopropylmalate/(R)-2-methylmalate dehydratase large subunit: leuC; 3-isopropylmalate/(R)-2-methylmalate dehydratase small subunit: leuD.
4. D-erythro-3-Methylmalate => 2-Oxobutanoate. 2-Oxobutanoate + CO2 + NADH + H+ <=> D-erythro-3-Methylmalate + NAD+ (R00994, EC 1.1.1.85). Catalysed by 3-isopropylmalate dehydrogenase: leuB (DGMP_25720).

Formaldehyde assimilation, ribulose monophosphate pathway (module M00345, partly present):
1. D-Ribulose 5-phosphate + Formaldehyde <=> D-arabino-Hex-3-ulose 6-phosphate. Reaction R05338.
2. D-arabino-Hex-3-ulose 6-phosphate <=> D-Fructose 6-phosphate. Reaction R05339.
3. D-Fructose 6-phosphate <=> D-Fructose 1,6-bisphosphate. ATP + D-Fructose 6-phosphate <=> ADP + D-Fructose 1,6-bisphosphate (R00756, EC 2.7.1.11). Catalysed by ATP-dependent phosphofructokinase / diphosphate-dependent phosphofructokinase: DGMP_03550, pfkA (DGMP_11810).
4. D-Fructose 1,6-bisphosphate <=> D-Glyceraldehyde 3-phosphate. D-Fructose 1,6-bisphosphate <=> Glycerone phosphate + D-Glyceraldehyde 3-phosphate (R01068, EC 4.1.2.13). Catalysed by fructose-bisphosphate aldolase, class II: DGMP_09230.

Further reactions:
  L-Threonine => 2-Oxobutanoate. L-Threonine <=> 2-Oxobutanoate + Ammonia (R00996, EC 4.3.1.19). Catalysed by threonine dehydratase: DGMP_27430, ilvA-2 (DGMP_29210).
  L-Methionine => S-Adenosyl-L-methionine. Orthophosphate + Diphosphate + S-Adenosyl-L-methionine <=> ATP + L-Methionine + H2O (R00177, EC 2.5.1.6). Catalysed by S-adenosylmethionine synthetase: metK (DGMP_00460).
  L-Arginine => L-Ornithine + Urea. L-Arginine + H2O <=> L-Ornithine + Urea (R00551, EC 3.5.3.1). Catalysed by arginase: DGMP_30350.
  O-Phospho-L-homoserine => L-Threonine. O-Phospho-L-homoserine + H2O <=> L-Threonine + Orthophosphate (R01466, EC 4.2.3.1). Catalysed by threonine synthase: thrC (DGMP_19230), DGMP_31680.
  Prephenate => Phenylpyruvate. Prephenate <=> Phenylpyruvate + H2O + CO2 (R01373, EC 4.2.1.51). Catalysed by prephenate dehydratase: pheA_2 (DGMP_30550); chorismate mutase / prephenate dehydratase: pheA_1.
  Phenylpyruvate => L-Phenylalanine. L-Phenylalanine + 2-Oxoglutarate <=> Phenylpyruvate + L-Glutamate (R00694, EC 2.6.1.1, 2.6.1.9). Catalysed by aspartate aminotransferase: aspC; histidinol-phosphate aminotransferase: hisC; aspartate aminotransferase: DGMP_12340, DGMP_37530.
  L-Arogenate => L-Phenylalanine. L-Arogenate <=> L-Phenylalanine + H2O + CO2 (R00691, EC 4.2.1.51). Catalysed by prephenate dehydratase: pheA_2; chorismate mutase / prephenate dehydratase: pheA_1.
  D-Ribose 5-phosphate => 5-Phospho-alpha-D-ribose 1-diphosphate. ATP + D-Ribose 5-phosphate <=> AMP + 5-Phospho-alpha-D-ribose 1-diphosphate (R01049, EC 2.7.6.1). Catalysed by ribose-phosphate pyrophosphokinase: prsA_1 (DGMP_08810), prsA_2 (DGMP_25710).
  Pyruvate => Oxaloacetate. ATP + Pyruvate + HCO3- <=> ADP + Orthophosphate + Oxaloacetate (R00344, EC 6.4.1.1). Catalysed by pyruvate carboxylase subunit A: accC2 (DGMP_25910); pyruvate carboxylase subunit B: DGMP_10790, DGMP_25890, pycB (DGMP_33550).
  3-Methyl-2-oxobutanoic acid => alpha-Isopropylmalate. alpha-Isopropylmalate + CoA <=> Acetyl-CoA + 3-Methyl-2-oxobutanoic acid + H2O (R01213, EC 2.3.3.13). Catalysed by 2-isopropylmalate synthase: DGMP_11330, cimA (DGMP_30440).
  alpha-Isopropylmalate => (2R,3S)-3-Isopropylmalate. (2R,3S)-3-Isopropylmalate <=> alpha-Isopropylmalate (R10170, EC 4.2.1.33). Catalysed by 3-isopropylmalate/(R)-2-methylmalate dehydratase large subunit: leuC; 3-isopropylmalate/(R)-2-methylmalate dehydratase small subunit: leuD.
  (2R,3S)-3-Isopropylmalate => 4-Methyl-2-oxopentanoate. (2R,3S)-3-Isopropylmalate + NAD+ <=> 4-Methyl-2-oxopentanoate + CO2 + NADH + H+ (R10052, EC 1.1.1.85). Catalysed by 3-isopropylmalate dehydrogenase: leuB.
  L-Aspartate <=> Oxaloacetate. L-Aspartate + 2-Oxoglutarate <=> Oxaloacetate + L-Glutamate (R00355, EC 2.6.1.1). Catalysed by aspartate aminotransferase: aspC; aspartate aminotransferase: DGMP_12340, DGMP_37530.
  L-Aspartate => L-Asparagine. ATP + L-Aspartate + L-Glutamine + H2O <=> AMP + Diphosphate + L-Asparagine + L-Glutamate (R00578, EC 6.3.5.4). Catalysed by asparagine synthase (glutamine-hydrolysing): DGMP_03460, asnB1 (DGMP_13480), asnB_1 (DGMP_25550), asnB_2 (DGMP_25590).
  L-Glutamate => L-Glutamine. ATP + L-Glutamate + Ammonia <=> ADP + Orthophosphate + L-Glutamine (R00253, EC 6.3.1.2). Catalysed by glutamine synthetase: DGMP_01530, DGMP_39300.
  L-Glutamine => L-Glutamate. 2 L-Glutamate + NADP+ <=> L-Glutamine + 2-Oxoglutarate + NADPH + H+ (R00114, EC 1.4.1.13). Catalysed by glutamate synthase (NADPH) large chain: DGMP_19270, DGMP_27680; glutamate synthase (NADPH) small chain: DGMP_04060, gltD (DGMP_27650), DGMP_32580.
  L-Threonine <=> Glycine. L-Threonine <=> Glycine + Acetaldehyde (R00751, EC 4.1.2.48). Catalysed by threonine aldolase: ltaA (DGMP_28090), DGMP_37300.
  L-Serine => Pyruvate. L-Serine <=> Pyruvate + Ammonia (R00220, EC 4.3.1.19). Catalysed by threonine dehydratase: DGMP_27430, ilvA-2.
  (S)-1-Pyrroline-5-carboxylate => L-Proline. L-Proline + NAD+ <=> (S)-1-Pyrroline-5-carboxylate + NADH + H+ (R01248, EC 1.5.1.2). Catalysed by pyrroline-5-carboxylate reductase: DGMP_33650.
  O-Phospho-L-serine => L-Cysteine. O-Phospho-L-serine + Hydrogen sulfide <=> L-Cysteine + Orthophosphate (R07274, EC 2.5.1.47). Catalysed by cysteine synthase: DGMP_24120.
  L-Histidinol => L-Histidine. L-Histidinol + 2 NAD+ + H2O <=> L-Histidine + 2 NADH + 2 H+ (R01158, EC 1.1.1.23). Catalysed by histidinol dehydrogenase: hisD.
  L-Leucine <=> 4-Methyl-2-oxopentanoate. L-Leucine + 2-Oxoglutarate <=> 4-Methyl-2-oxopentanoate + L-Glutamate (R01090, EC 2.6.1.42). Catalysed by branched-chain amino acid aminotransferase: ilvK.

Modules complete in this genome:
  Lysine biosynthesis, DAP aminotransferase pathway, aspartate => lysine (M00527)
  Valine/isoleucine biosynthesis, pyruvate => valine / 2-oxobutanoate => isoleucine (M00019)
  Serine biosynthesis, glycerate-3P => serine (M00020)
  Cysteine biosynthesis, serine => cysteine (M00021)
  Shikimate pathway, phosphoenolpyruvate + erythrose-4P => chorismate (M00022)
  Tryptophan biosynthesis, chorismate => tryptophan (M00023)
  Ornithine biosynthesis, glutamate => ornithine (M00028)
  Citrate cycle, first carbon oxidation, oxaloacetate => 2-oxoglutarate (M00010)
  Glycolysis, core module involving three-carbon compounds (M00002)
  PRPP biosynthesis, ribose-5P => PRPP (M00005)
  Proline biosynthesis, glutamate => proline (M00015)
  Isoleucine biosynthesis, threonine => 2-oxobutanoate => isoleucine (M00570)
  Leucine biosynthesis, 2-oxoisovalerate => 2-oxoisocaproate (M00432)
  Arginine biosynthesis, ornithine => arginine (M00844)
